Reactions with no subsystem in Enterococcus faecium HF50104
Subsystem of AGORA2 Enterococcus faecium HF50104, a genome-scale metabolic model of Enterococcus faecium HF50104, version 2.01. It holds 6 reactions and 7 genes.

1. ATP synthase (four protons for one ATP) (ATPS4), EC 3.6.3.14
   ADP [cytosol] + 4 proton [extracellular space] + hydrogenphosphate [cytosol] -> ATP [cytosol] + Water [cytosol] + 3 proton [cytosol]
   Genes: SQW_RS07135 and SQW_RS07130 and unknown gene and SQW_RS07150 and unknown gene and SQW_RS07140 and unknown genes and SQW_RS07145

2. frdo (FRDO), EC 1.18.1.2
   Reduced ferredoxin + Nicotinamide adenine dinucleotide phosphate -> Oxidized ferredoxin + proton + Nicotinamide adenine dinucleotide phosphate - reduced  (cytosol)

3. NADH dehydrogenase (menaquinone-8 & 0 protons) (NADH10), EC 1.6.5.3
   proton + Menaquinone 8 + Nicotinamide adenine dinucleotide - reduced -> Menaquinol 8 + Nicotinamide adenine dinucleotide  (cytosol)
   Genes: SQW_RS09615 or SQW_RS13410

4. NADH dehydrogenase (ubiquinone-8 ) (NADH5), EC 1.6.5.3
   proton + Nicotinamide adenine dinucleotide - reduced + Ubiquinone-8 -> Nicotinamide adenine dinucleotide + Ubiquinol-8  (cytosol)
   Genes: SQW_RS13410 or SQW_RS09615

5. NADH dehydrogenase (demethylmenaquinone-8 & 0 protons) (NADH9), EC 1.6.5.3
   2-Demethylmenaquinone 8 + proton + Nicotinamide adenine dinucleotide - reduced -> 2-Demethylmenaquinol 8 + Nicotinamide adenine dinucleotide  (cytosol)
   Genes: SQW_RS09615 or SQW_RS13410

6. bio1
   0.0079397 10-Formyltetrahydrofolate + 0.0079397 2-Demethylmenaquinone 8 + 0.0079397 5-Methyltetrahydrofolate + 0.0079397 acyl carrier protein + 0.0018061 Peptidoglycan polymer (n subunits) + 0.0079397 Adenosylcobalamin + 0.0018061 Anteisoheptadecanoyllipoteichoic acid (n=24), linked, unsubstituted + 0.0018061 Anteisoheptadecanoyllipoteichoic acid (n=24), linked, N-acetyl-D-glucosamine + 0.0018061 Anteisoheptadecanoyllipoteichoic acid (n=24), linked, D-alanine substituted + 0.0018061 Anteisoheptadecanoyllipoteichoic acid (n=24), linked, glucose substituted + 0.26756 L-alanine + 0.0079397 S-Adenosyl-L-methionine + 0.1934 L-arginine + 0.14833 L-asparagine + 0.14833 L-aspartate + 41.2914 ATP + 0.0079397 calcium(2+) + 0.0079397 Chloride + 0.0085871 cardiolipin (tetraoctadecanoyl, n-C18:0) + 0.0085871 cardiolipin (14-methyl-hexadecanoyl, anteiso-C17) + 0.0085871 cardiolipin (15-methyl-hexadecanoyl, iso-C17) + 0.0079397 Coenzyme A + 0.0079397 Co2+ + 0.026124 CTP + 0.0079397 Cu2+ + 0.056954 L-cysteine + 0.016556 dATP + 0.010321 dCTP + 0.010321 dGTP + DNA replication + 0.016556 dTTP + 0.0079397 Flavin adenine dinucleotide oxidized + 0.0079397 Fe2+ + 0.0079397 Fe3+ + 0.261 L-glutamine + 0.261 L-glutamate + 0.40933 Glycine + 0.0018061 glycerol teichoic acid (n=45), linked, unsubstituted + 0.0018061 glycerol teichoic acid (n=45), linked, D-ala substituted + 0.0018061 glycerol teichoic acid (n=45), linked, glucose substituted + 0.0079397 Reduced glutathione + 0.042403 GTP + 41.257 proton + 0.081948 L-histidine + 0.0018061 Isoheptadecanoyllipoteichoic acid (n=24), linked, unsubstituted + 0.0018061 Isoheptadecanoyllipoteichoic acid (n=24), linked, N-acetyl-D-glucosamine + 0.0018061 Isoheptadecanoyllipoteichoic acid (n=24), linked, D-alanine substituted + 0.0018061 Isoheptadecanoyllipoteichoic acid (n=24), linked, glucose substituted + 0.27043 L-isoleucine + 0.0079397 potassium + 0.34746 L-leucine + 0.3237 L-lysine + 0.1135 L-methionine + 0.0079397 magnesium + 0.0079397 Mn2+ + 0.0079397 Menaquinone 8 + 0.0079397 Nicotinamide adenine dinucleotide + 0.0079397 Nicotinamide adenine dinucleotide phosphate + 0.0085871 phosphatidylethanolamine (dioctadecanoyl, n-C18:0) + 0.0085871 Phosphatidylethanolamine (14-methyl-hexadecanoyl, anteiso-C17) + 0.0085871 Phosphatidylethanolamine (15-methyl-hexadecanoyl, iso-C17) + 0.0085871 Phosphatidylglycerol (dioctadecanoyl, n-C18:0) + 0.0085871 Phosphatidylglycerol (14-methyl-hexadecanoyl, anteiso-C17) + 0.0085871 Phosphatidylglycerol (15-methyl-hexadecanoyl, iso-C17) + 0.17619 L-phenylalanine + 0.0079397 Protoheme + 0.16103 L-proline + Protein biosynthesis + 0.0079397 Putrescine + 0.0079397 Pyridoxal 5-phosphate + 0.0079397 Ubiquinone-8 + 0.0079397 Riboflavin + RNA transcription + 0.21675 L-serine + 0.0079397 Siroheme + 0.0079397 sulfate + 0.0079397 Spermidine + 0.0018061 Stearoyllipoteichoic acid (n=24), linked, unsubstituted + 0.0018061 Stearoyllipoteichoic acid (n=24), linked, N-acetyl-D-glucosamine + 0.0018061 Stearoyllipoteichoic acid (n=24), linked, D-alanine substituted + 0.0018061 Stearoyllipoteichoic acid (n=24), linked, glucose substituted + 0.0018061 minor teichoic acid (acetylgalactosamine glucose phosphate, n=30) + 0.0079397 5,6,7,8-Tetrahydrofolate + 0.0079397 Thiamine diphosphate + 0.18684 L-threonine + 0.054496 L-tryptophan + 0.11104 L-tyrosine + 0.0018061 Undecaprenyl diphosphate + 0.028225 UTP + 0.30772 L-valine + 0.0079397 Zinc -> 0.0072242 Peptidoglycan polymer (n-1 subunits) + 41.257 ADP + 0.0079397 apoprotein + Produced biomass + 0.0079397 Cobinamide + 0.0079397 5,6-Dimethylbenzimidazole + 45.354 Water + 41.2491 hydrogenphosphate + 0.1849 Diphosphate  (cytosol)

Genes: SQW_RS07135, SQW_RS07130, SQW_RS07150, SQW_RS07140, SQW_RS07145, SQW_RS09615, SQW_RS13410